A KEGG organism pathway
Organism: Microbacterium sp. No. 7 (Prokaryotes > Bacteria > Actinomycetota > Microbacterium)
Derived from the reference map by orthology, which does not show that the pathway is active here.

## Reaction sequence 1
1. beta-D-Glucose 6-phosphate => D-Glucono-1,5-lactone 6-phosphate. beta-D-Glucose 6-phosphate + NADP+ <=> D-Glucono-1,5-lactone 6-phosphate + NADPH + H+ (R02736, EC 1.1.1.363, 1.1.1.49). Catalysed by glucose-6-phosphate 1-dehydrogenase: AOA12_12875. Alternatively: beta-D-Glucose 6-phosphate + NAD+ <=> D-Glucono-1,5-lactone 6-phosphate + NADH + H+ (R10907, EC 1.1.1.363). Catalysed by glucose-6-phosphate 1-dehydrogenase: AOA12_12875.
2. D-Glucono-1,5-lactone 6-phosphate => 6-Phospho-D-gluconate. D-Glucono-1,5-lactone 6-phosphate + H2O <=> 6-Phospho-D-gluconate (R02035, EC 3.1.1.31). Catalysed by 6-phosphogluconolactonase: AOA12_12885.
3. 6-Phospho-D-gluconate => D-Ribulose 5-phosphate. 6-Phospho-D-gluconate + NADP+ <=> D-Ribulose 5-phosphate + CO2 + NADPH + H+ (R01528, EC 1.1.1.44). Catalysed by 6-phosphogluconate dehydrogenase: AOA12_07830. Alternatively: 6-Phospho-D-gluconate + NAD+ <=> D-Ribulose 5-phosphate + CO2 + NADH + H+ (R10221, EC 1.1.1.343). Catalysed by 6-phosphogluconate dehydrogenase: AOA12_07830.
4. D-Ribulose 5-phosphate <=> D-Xylulose 5-phosphate (R01529, EC 5.1.3.1). Catalysed by ribulose-phosphate 3-epimerase: AOA12_09820.
5. From the product of step 3: D-Ribulose 5-phosphate <=> D-Ribose 5-phosphate. D-Ribose 5-phosphate <=> D-Ribulose 5-phosphate (R01056, EC 5.3.1.6). Catalysed by ribose 5-phosphate isomerase B: AOA12_10165.
6. D-Ribose 5-phosphate + D-Xylulose 5-phosphate <=> Sedoheptulose 7-phosphate + D-Glyceraldehyde 3-phosphate. Sedoheptulose 7-phosphate + D-Glyceraldehyde 3-phosphate <=> D-Ribose 5-phosphate + D-Xylulose 5-phosphate (R01641, EC 2.2.1.1). Catalysed by transketolase: AOA12_12865.
7. Sedoheptulose 7-phosphate + D-Glyceraldehyde 3-phosphate <=> D-Erythrose 4-phosphate + D-Fructose 6-phosphate (R08575, EC 2.2.1.2). Catalysed by transaldolase: AOA12_12870, AOA12_16065.
8. D-Erythrose 4-phosphate + D-Xylulose 5-phosphate <=> D-Fructose 6-phosphate + D-Glyceraldehyde 3-phosphate. D-Fructose 6-phosphate + D-Glyceraldehyde 3-phosphate <=> D-Erythrose 4-phosphate + D-Xylulose 5-phosphate (R01067, EC 2.2.1.1). Catalysed by transketolase: AOA12_12865.
9. D-Fructose 6-phosphate <=> alpha-D-Glucose 6-phosphate. alpha-D-Glucose 6-phosphate <=> D-Fructose 6-phosphate (R13199, EC 5.3.1.9). Catalysed by glucose-6-phosphate isomerase: AOA12_17450.
10. alpha-D-Glucose 6-phosphate <=> beta-D-Glucose 6-phosphate (R02739, EC 5.3.1.9). Catalysed by glucose-6-phosphate isomerase: AOA12_17450.

## Reaction sequence 2
1. alpha-D-Glucose => alpha-D-Glucose 6-phosphate. ATP + alpha-D-Glucose <=> ADP + alpha-D-Glucose 6-phosphate (R01786, EC 2.7.1.2). Catalysed by glucokinase: AOA12_18735; glucokinase: AOA12_04440. Alternatively: Polyphosphate + alpha-D-Glucose <=> Polyphosphate + alpha-D-Glucose 6-phosphate (R02189, EC 2.7.1.63). Catalysed by polyphosphate glucokinase: AOA12_11325.
2. alpha-D-Glucose 6-phosphate <=> D-Fructose 6-phosphate. Reaction R13199 (AOA12_17450), as in step 9 of reaction sequence 1.
3. D-Fructose 6-phosphate => D-Fructose 1,6-bisphosphate. ATP + D-Fructose 6-phosphate <=> ADP + D-Fructose 1,6-bisphosphate (R00756, EC 2.7.1.11). Catalysed by 6-phosphofructokinase 2: AOA12_14860; ATP-dependent phosphofructokinase / diphosphate-dependent phosphofructokinase: AOA12_14805.
4. D-Fructose 1,6-bisphosphate <=> Glycerone phosphate + D-Glyceraldehyde 3-phosphate (R01068, EC 4.1.2.13). Catalysed by fructose-bisphosphate aldolase, class II: AOA12_08105.
5. Glycerone phosphate <=> D-Glyceraldehyde 3-phosphate. D-Glyceraldehyde 3-phosphate <=> Glycerone phosphate (R01015, EC 5.3.1.1). Catalysed by triosephosphate isomerase (TIM): AOA12_12900.
6. D-Glyceraldehyde 3-phosphate <=> 3-Phospho-D-glyceroyl phosphate. D-Glyceraldehyde 3-phosphate + Orthophosphate + NAD+ <=> 3-Phospho-D-glyceroyl phosphate + NADH + H+ (R01061, EC 1.2.1.12). Catalysed by glyceraldehyde 3-phosphate dehydrogenase (phosphorylating): AOA12_12910.
7. 3-Phospho-D-glyceroyl phosphate <=> 3-Phospho-D-glycerate. ATP + 3-Phospho-D-glycerate <=> ADP + 3-Phospho-D-glyceroyl phosphate (R01512, EC 2.7.2.3). Catalysed by phosphoglycerate kinase: pgk (AOA12_12905).
8. 3-Phospho-D-glycerate <=> 2-Phospho-D-glycerate. 2-Phospho-D-glycerate <=> 3-Phospho-D-glycerate (R01518, EC 5.4.2.11). Catalysed by 2,3-bisphosphoglycerate-dependent phosphoglycerate mutase: AOA12_06800.
9. 2-Phospho-D-glycerate <=> Phosphoenolpyruvate. 2-Phospho-D-glycerate <=> Phosphoenolpyruvate + H2O (R00658, EC 4.2.1.11). Catalysed by enolase 1/2/3: eno (AOA12_07935).
10. Phosphoenolpyruvate => Pyruvate. ATP + Pyruvate <=> ADP + Phosphoenolpyruvate (R00200, EC 2.7.1.40). Catalysed by pyruvate kinase: AOA12_09885.

## Reaction sequence 3
1. Acetyl-CoA + Oxaloacetate <=> Citrate. Citrate + CoA <=> Acetyl-CoA + H2O + Oxaloacetate (R00351, EC 2.3.3.1, 2.3.3.5). Catalysed by citrate synthase: AOA12_08445, AOA12_11730; 2-methylcitrate synthase: AOA12_19250.
2. Citrate => Isocitrate. Citrate <=> cis-Aconitate + H2O (R01325, EC 4.2.1.3). Catalysed by aconitate hydratase A / 2-methylisocitrate dehydratase: acnA (AOA12_11160). Then: Isocitrate <=> cis-Aconitate + H2O (R01900, EC 4.2.1.3). Catalysed by aconitate hydratase A / 2-methylisocitrate dehydratase: acnA. Alternatively: Citrate <=> Isocitrate (R01324, EC 4.2.1.3). Catalysed by aconitate hydratase A / 2-methylisocitrate dehydratase: acnA.
3. Isocitrate => 2-Oxoglutarate. Isocitrate + NADP+ <=> Oxalosuccinate + NADPH + H+ (R01899, EC 1.1.1.42). Catalysed by isocitrate dehydrogenase: AOA12_04410. Then: Oxalosuccinate <=> 2-Oxoglutarate + CO2 (R00268, EC 1.1.1.42). Catalysed by isocitrate dehydrogenase: AOA12_04410. Alternatively: Isocitrate + NADP+ <=> 2-Oxoglutarate + CO2 + NADPH + H+ (R00267, EC 1.1.1.42). Catalysed by isocitrate dehydrogenase: AOA12_04410.
4. 2-Oxoglutarate + Enzyme N6-(lipoyl)lysine => [Dihydrolipoyllysine-residue succinyltransferase] S-succinyldihydrolipoyllysine. 2-Oxoglutarate + Thiamin diphosphate <=> 3-Carboxy-1-hydroxypropyl-ThPP + CO2 (R00621, EC 1.2.4.2). Catalysed by multifunctional 2-oxoglutarate metabolism enzyme: kgd (AOA12_15630). Then: 3-Carboxy-1-hydroxypropyl-ThPP + Enzyme N6-(lipoyl)lysine <=> [Dihydrolipoyllysine-residue succinyltransferase] S-succinyldihydrolipoyllysine + Thiamin diphosphate (R03316, EC 1.2.4.2). Catalysed by multifunctional 2-oxoglutarate metabolism enzyme: kgd. Alternatively: 2-Oxoglutarate + Enzyme N6-(lipoyl)lysine <=> [Dihydrolipoyllysine-residue succinyltransferase] S-succinyldihydrolipoyllysine + CO2 (R01700, EC 1.2.4.2). Catalysed by multifunctional 2-oxoglutarate metabolism enzyme: kgd.
5. [Dihydrolipoyllysine-residue succinyltransferase] S-succinyldihydrolipoyllysine => Succinyl-CoA + Enzyme N6-(dihydrolipoyl)lysine. Succinyl-CoA + Enzyme N6-(dihydrolipoyl)lysine <=> CoA + [Dihydrolipoyllysine-residue succinyltransferase] S-succinyldihydrolipoyllysine (R02570, EC 2.3.1.61). Catalysed by multifunctional 2-oxoglutarate metabolism enzyme: kgd.
6. Enzyme N6-(dihydrolipoyl)lysine => Enzyme N6-(lipoyl)lysine. Enzyme N6-(dihydrolipoyl)lysine + NAD+ <=> Enzyme N6-(lipoyl)lysine + NADH + H+ (R07618, EC 1.8.1.4). Catalysed by dihydrolipoyl dehydrogenase: AOA12_11250, AOA12_13345.
7. Succinyl-CoA <=> Succinate. ATP + Succinate + CoA <=> ADP + Orthophosphate + Succinyl-CoA (R00405, EC 6.2.1.5). Catalysed by succinyl-CoA synthetase alpha subunit: AOA12_04325; succinyl-CoA synthetase beta subunit: AOA12_04320.
8. Succinate <=> Fumarate. Quinone + Succinate <=> Hydroquinone + Fumarate (R02164, EC 1.3.5.1). Catalysed by succinate dehydrogenase flavoprotein subunit: AOA12_05200, AOA12_07710; succinate dehydrogenase iron-sulfur subunit: AOA12_05195; succinate dehydrogenase cytochrome b subunit: AOA12_05210; succinate dehydrogenase membrane anchor subunit: AOA12_05205.
9. Fumarate <=> (S)-Malate. (S)-Malate <=> Fumarate + H2O (R01082, EC 4.2.1.2). Catalysed by fumarate hydratase, class II: aspA (AOA12_08070).
10. (S)-Malate => Oxaloacetate. (S)-Malate + NAD+ <=> Oxaloacetate + NADH + H+ (R00342, EC 1.1.1.37). Catalysed by malate dehydrogenase: AOA12_21275. Alternatively: (S)-Malate + Quinone <=> Oxaloacetate + Hydroquinone (R00361, EC 1.1.5.4). Catalysed by malate dehydrogenase (quinone): AOA12_05895.

## Reaction sequence 4 (genes listed for only part of it)
1. Oxaloacetate + Propanoyl-CoA <=> 2-Methylcitrate. 2-Methylcitrate + CoA <=> Propanoyl-CoA + Oxaloacetate + H2O (R00931, EC 2.3.3.5). Catalysed by 2-methylcitrate synthase: AOA12_19250.
2. 2-Methylcitrate => 2-Methyl-trans-aconitate. Reaction R11263. No gene is listed for this step.
3. 2-Methyl-trans-aconitate => (Z)-But-2-ene-1,2,3-tricarboxylate. Reaction R11264. No gene is listed for this step.
* Alternative to steps 2-3: 2-Methylcitrate => (Z)-But-2-ene-1,2,3-tricarboxylate. 2-Methylcitrate <=> (Z)-But-2-ene-1,2,3-tricarboxylate + H2O (R04424, EC 4.2.1.79). Catalysed by 2-methylcitrate dehydratase: AOA12_07705, AOA12_19260.
4. (Z)-But-2-ene-1,2,3-tricarboxylate <=> (2S,3R)-3-Hydroxybutane-1,2,3-tricarboxylate. (2S,3R)-3-Hydroxybutane-1,2,3-tricarboxylate <=> (Z)-But-2-ene-1,2,3-tricarboxylate + H2O (R04425, EC 4.2.1.99). Catalysed by aconitate hydratase A / 2-methylisocitrate dehydratase: acnA.
5. (2S,3R)-3-Hydroxybutane-1,2,3-tricarboxylate <=> Succinate. (2S,3R)-3-Hydroxybutane-1,2,3-tricarboxylate <=> Pyruvate + Succinate (R00409, EC 4.1.3.30). Catalysed by isocitrate/methylisocitrate lyase: AOA12_08810; methylisocitrate lyase: AOA12_19255.
6. Succinate <=> Fumarate. Reaction R02164 (AOA12_05200, AOA12_07710, AOA12_05195, AOA12_05210, AOA12_05205), as in step 8 of reaction sequence 3.
7. Fumarate <=> (S)-Malate. Reaction R01082 (aspA), as in step 9 of reaction sequence 3.
8. (S)-Malate => Oxaloacetate. Reaction R00342 (AOA12_21275), as in step 10 of reaction sequence 3. Alternatively: Reaction R00361 (AOA12_05895), as in step 10 of reaction sequence 3.

## Reaction sequence 5
1. Acetyl-CoA + Oxaloacetate <=> Citrate. Reaction R00351 (AOA12_08445, AOA12_11730, AOA12_19250), as in step 1 of reaction sequence 3.
2. Citrate => cis-Aconitate. Reaction R01325 (acnA), as in step 2 of reaction sequence 3.
3. cis-Aconitate => Isocitrate. Reaction R01900 (acnA), as in step 2 of reaction sequence 3.
4. Isocitrate => Glyoxylate. Isocitrate <=> Succinate + Glyoxylate (R00479, EC 4.1.3.1). Catalysed by isocitrate/methylisocitrate lyase: AOA12_08810.
5. Acetyl-CoA + Glyoxylate <=> (S)-Malate. (S)-Malate + CoA <=> Acetyl-CoA + H2O + Glyoxylate (R00472, EC 2.3.3.9). Catalysed by malate synthase: AOA12_15915, AOA12_15985.
6. (S)-Malate <=> Oxaloacetate. Reaction R00342 (AOA12_21275), as in step 10 of reaction sequence 3.

## Reaction sequence 6
1. Glycine + Lipoylprotein <=> [Protein]-S8-aminomethyldihydrolipoyllysine + CO2 (R03425, EC 1.4.4.2). Catalysed by glycine cleavage system P protein (glycine dehydrogenase): AOA12_08315.
2. [Protein]-S8-aminomethyldihydrolipoyllysine + Tetrahydrofolate <=> Dihydrolipoylprotein + 5,10-Methylenetetrahydrofolate + Ammonia (R04125, EC 2.1.2.10). Catalysed by glycine cleavage system T protein (aminomethyltransferase): AOA12_08305.
3. Dihydrolipoylprotein => Lipoylprotein. Dihydrolipoylprotein + NAD+ <=> Lipoylprotein + NADH + H+ (R03815, EC 1.8.1.4). Catalysed by dihydrolipoyl dehydrogenase: AOA12_11250, AOA12_13345.
4. From the substrate of step 2: Glycine + Tetrahydrofolate => Ammonia + 5,10-Methylenetetrahydrofolate. Glycine + Tetrahydrofolate + NAD+ <=> 5,10-Methylenetetrahydrofolate + Ammonia + CO2 + NADH + H+ (R01221, EC 1.4.1.27). Catalysed by glycine cleavage system P protein (glycine dehydrogenase): AOA12_08315; dihydrolipoyl dehydrogenase: AOA12_11250, AOA12_13345; glycine cleavage system T protein (aminomethyltransferase): AOA12_08305; glycine cleavage system H protein: AOA12_08310.

## Reaction sequence 7
1. 3-Phospho-D-glycerate => 3-Phosphonooxypyruvate. 3-Phospho-D-glycerate + NAD+ <=> 3-Phosphonooxypyruvate + NADH + H+ (R01513, EC 1.1.1.95). Catalysed by D-3-phosphoglycerate dehydrogenase / 2-oxoglutarate reductase: AOA12_09080.
2. 3-Phosphonooxypyruvate => O-Phospho-L-serine. O-Phospho-L-serine + 2-Oxoglutarate <=> 3-Phosphonooxypyruvate + L-Glutamate (R04173, EC 2.6.1.52). Catalysed by phosphoserine aminotransferase: AOA12_06990.
3. O-Phospho-L-serine => L-Serine. O-Phospho-L-serine + H2O <=> L-Serine + Orthophosphate (R00582, EC 3.1.3.3). Catalysed by phosphoserine phosphatase: AOA12_12675.

## Reaction sequence 8
1. L-Serine => O-Acetyl-L-serine. L-Serine + Acetyl-CoA <=> O-Acetyl-L-serine + CoA (R00586, EC 2.3.1.30). Catalysed by serine O-acetyltransferase: AOA12_15175.
2. O-Acetyl-L-serine + Hydrogen sulfide => L-Cysteine. O-Acetyl-L-serine + Hydrogen sulfide <=> L-Cysteine + Acetate (R00897, EC 2.5.1.47). Catalysed by cysteine synthase: AOA12_04220, AOA12_15170.

## Reaction sequence 9
1. Acetyl-CoA <=> Acetyl phosphate. Acetyl-CoA + Orthophosphate <=> CoA + Acetyl phosphate (R00230, EC 2.3.1.8). Catalysed by phosphate acetyltransferase: AOA12_05820.
2. Acetyl phosphate <=> Acetate. ATP + Acetate <=> ADP + Acetyl phosphate (R00315, EC 2.7.2.1). Catalysed by acetate kinase: AOA12_05825.

## Reaction sequence 10 (genes listed for only part of it)
1. CO2 + D-Ribulose 1,5-bisphosphate => 3-Phospho-D-glycerate. Reaction R00024. No gene is listed for this step.
2. 3-Phospho-D-glycerate <=> 3-Phospho-D-glyceroyl phosphate. Reaction R01512 (pgk), as in step 7 of reaction sequence 2.
3. 3-Phospho-D-glyceroyl phosphate <=> D-Glyceraldehyde 3-phosphate. Reaction R01061 (AOA12_12910), as in step 6 of reaction sequence 2.
4. D-Glyceraldehyde 3-phosphate <=> Glycerone phosphate. Reaction R01015 (AOA12_12900), as in step 5 of reaction sequence 2.
5. D-Glyceraldehyde 3-phosphate + Glycerone phosphate <=> D-Fructose 1,6-bisphosphate. Reaction R01068 (AOA12_08105), as in step 4 of reaction sequence 2.
6. D-Fructose 1,6-bisphosphate => D-Fructose 6-phosphate. D-Fructose 1,6-bisphosphate + H2O <=> D-Fructose 6-phosphate + Orthophosphate (R00762, EC 3.1.3.11). Catalysed by fructose-1,6-bisphosphatase II: glpX (AOA12_08130).
7. D-Fructose 6-phosphate + D-Glyceraldehyde 3-phosphate <=> D-Erythrose 4-phosphate + D-Xylulose 5-phosphate. Reaction R01067 (AOA12_12865), as in step 8 of reaction sequence 1.
8. D-Erythrose 4-phosphate + Glycerone phosphate => Sedoheptulose 1,7-bisphosphate. Sedoheptulose 1,7-bisphosphate <=> Glycerone phosphate + D-Erythrose 4-phosphate (R01829, EC 4.1.2.13). Catalysed by fructose-bisphosphate aldolase, class II: AOA12_08105.
9. From the product of step 7: D-Erythrose 4-phosphate + D-Fructose 6-phosphate <=> Sedoheptulose 7-phosphate + D-Glyceraldehyde 3-phosphate. Reaction R08575 (AOA12_12870, AOA12_16065), as in step 7 of reaction sequence 1.
10. From the product of step 8: Sedoheptulose 1,7-bisphosphate => Sedoheptulose 7-phosphate. Reaction R01845. No gene is listed for this step.
11. Sedoheptulose 7-phosphate + D-Glyceraldehyde 3-phosphate <=> D-Ribose 5-phosphate + D-Xylulose 5-phosphate. Reaction R01641 (AOA12_12865), as in step 6 of reaction sequence 1.
12. D-Ribose 5-phosphate <=> D-Ribulose 5-phosphate. Reaction R01056 (AOA12_10165), as in step 5 of reaction sequence 1.
13. From the product of step 11: D-Xylulose 5-phosphate <=> D-Ribulose 5-phosphate. Reaction R01529 (AOA12_09820), as in step 4 of reaction sequence 1.
14. D-Ribulose 5-phosphate => D-Ribulose 1,5-bisphosphate. Reaction R01523. No gene is listed for this step.

## Reaction sequence 11 (genes listed for only part of it)
1. Acetyl-CoA <=> Pyruvate. Reaction R01196 or R10866. No gene is listed for this step.
2. Pyruvate => Phosphoenolpyruvate. ATP + Pyruvate + H2O <=> AMP + Phosphoenolpyruvate + Orthophosphate (R00199, EC 2.7.9.2). Catalysed by pyruvate, water dikinase: AOA12_05180, AOA12_06645.
3. Phosphoenolpyruvate => Oxaloacetate. Orthophosphate + Oxaloacetate <=> H2O + Phosphoenolpyruvate + CO2 (R00345, EC 4.1.1.31). Catalysed by phosphoenolpyruvate carboxylase: AOA12_07875.
* Alternative to steps 2-3: Pyruvate => Oxaloacetate. ATP + Pyruvate + HCO3- <=> ADP + Orthophosphate + Oxaloacetate (R00344, EC 6.4.1.1). Catalysed by pyruvate carboxylase: AOA12_13310.
4. Oxaloacetate <=> (S)-Malate. Reaction R00342 (AOA12_21275), as in step 10 of reaction sequence 3.
5. (S)-Malate <=> Fumarate. Reaction R01082 (aspA), as in step 9 of reaction sequence 3.
6. Fumarate <=> Succinate. Reaction R02164 (AOA12_05200, AOA12_07710, AOA12_05195, AOA12_05210, AOA12_05205), as in step 8 of reaction sequence 3.
7. Succinate <=> Succinyl-CoA. Reaction R00405 (AOA12_04325, AOA12_04320), as in step 7 of reaction sequence 3.
8. Succinyl-CoA <=> 2-Oxoglutarate. Reaction R01197. No gene is listed for this step.
9. 2-Oxoglutarate <=> Isocitrate. Reaction R00267 (AOA12_04410), as in step 3 of reaction sequence 3.
10. Isocitrate => cis-Aconitate. Reaction R01900 (acnA), as in step 2 of reaction sequence 3.
11. cis-Aconitate => Citrate. Reaction R01325 (acnA), as in step 2 of reaction sequence 3.
12. Citrate => (3S)-Citryl-CoA. Reaction R01322. No gene is listed for this step.
13. (3S)-Citryl-CoA => Oxaloacetate + Acetyl-CoA. Reaction R00354. No gene is listed for this step.

## Further reactions
* Acetyl-CoA => Malonyl-CoA. ATP + Acetyl-CoA + HCO3- <=> ADP + Orthophosphate + Malonyl-CoA (R00742, EC 6.4.1.2). Catalysed by acetyl-CoA/propionyl-CoA/long-chain acyl-CoA carboxylase, biotin carboxylase, biotin carboxyl carrier protein: AOA12_05355, AOA12_13010.
* 3-Hydroxypropionyl-CoA => Propenoyl-CoA. 3-Hydroxypropionyl-CoA <=> Propenoyl-CoA + H2O (R03045, EC 4.2.1.17). Catalysed by 3-hydroxyacyl-CoA dehydrogenase / enoyl-CoA hydratase / 3-hydroxybutyryl-CoA epimerase: AOA12_18075, AOA12_19025.
* Propanoyl-CoA => (S)-Methylmalonyl-CoA. ATP + Propanoyl-CoA + HCO3- <=> ADP + Orthophosphate + (S)-Methylmalonyl-CoA (R01859, EC 6.4.1.3). Catalysed by acetyl-CoA/propionyl-CoA/long-chain acyl-CoA carboxylase, biotin carboxylase, biotin carboxyl carrier protein: AOA12_05355, AOA12_13010; propionyl-CoA/long-chain acyl-CoA carboxylase carboxyl transferase subunit: AOA12_05390.
* 2-Methylfumaryl-CoA <=> 3-Methylfumaryl-CoA (R09283, EC 5.4.1.3). Catalysed by 2-methylfumaryl-CoA isomerase: AOA12_04730.
* 3-Methylfumaryl-CoA => (3S)-Citramalyl-CoA. 3-Methylfumaryl-CoA + H2O <=> (3S)-Citramalyl-CoA (R09282, EC 4.2.1.153). Catalysed by 3-methylfumaryl-CoA hydratase: AOA12_04740.
* Crotonoyl-CoA <=> (S)-3-Hydroxybutanoyl-CoA. (S)-3-Hydroxybutanoyl-CoA <=> Crotonoyl-CoA + H2O (R03026, EC 4.2.1.17). Catalysed by 3-hydroxyacyl-CoA dehydrogenase / enoyl-CoA hydratase / 3-hydroxybutyryl-CoA epimerase: AOA12_18075, AOA12_19025.
* (S)-3-Hydroxybutanoyl-CoA <=> Acetoacetyl-CoA. (S)-3-Hydroxybutanoyl-CoA + NAD+ <=> Acetoacetyl-CoA + NADH + H+ (R01975, EC 1.1.1.35). Catalysed by 3-hydroxyacyl-CoA dehydrogenase / enoyl-CoA hydratase / 3-hydroxybutyryl-CoA epimerase: AOA12_18075, AOA12_19025.
* Acetoacetyl-CoA <=> Acetyl-CoA. 2 Acetyl-CoA <=> CoA + Acetoacetyl-CoA (R00238, EC 2.3.1.9). Catalysed by acetyl-CoA C-acetyltransferase: AOA12_04735, AOA12_04965, AOA12_09035, AOA12_16455, AOA12_18080, AOA12_18225, AOA12_19030, AOA12_19055.
* Glycine => L-Serine. 5,10-Methylenetetrahydrofolate + Glycine + H2O <=> Tetrahydrofolate + L-Serine (R00945, EC 2.1.2.1). Catalysed by glycine hydroxymethyltransferase: AOA12_04500, AOA12_08295.
* 5,10-Methylenetetrahydromethanopterin => 5-Methyl-5,6,7,8-tetrahydromethanopterin. 5,10-Methylenetetrahydromethanopterin + Reduced coenzyme F420 <=> 5-Methyl-5,6,7,8-tetrahydromethanopterin + Coenzyme F420 (R04464, EC 1.5.98.2). Catalysed by 5,10-methylenetetrahydromethanopterin reductase: AOA12_21255.
* Acetate => Acetyl-CoA. ATP + Acetate + CoA <=> AMP + Diphosphate + Acetyl-CoA (R00235, EC 6.2.1.1). Catalysed by acetyl-CoA synthetase: AOA12_05015, AOA12_05940.
* 10-Formyltetrahydrofolate => 5,10-Methenyltetrahydrofolate. 5,10-Methenyltetrahydrofolate + H2O <=> 10-Formyltetrahydrofolate + H+ (R01655, EC 3.5.4.9). Catalysed by methylenetetrahydrofolate dehydrogenase (NADP+) / methenyltetrahydrofolate cyclohydrolase: AOA12_04505.
* 5,10-Methenyltetrahydrofolate => 5,10-Methylenetetrahydrofolate. 5,10-Methylenetetrahydrofolate + NADP+ <=> 5,10-Methenyltetrahydrofolate + NADPH (R01220, EC 1.5.1.5). Catalysed by methylenetetrahydrofolate dehydrogenase (NADP+) / methenyltetrahydrofolate cyclohydrolase: AOA12_04505.
* 5,10-Methylenetetrahydrofolate => 5-Methyltetrahydrofolate. 5-Methyltetrahydrofolate + NAD+ <=> 5,10-Methylenetetrahydrofolate + NADH + H+ (R07168, EC 1.5.1.54). Catalysed by methylenetetrahydrofolate reductase (NADH): AOA12_14385.
* Propanoyl-CoA => Propenoyl-CoA. Propanoyl-CoA + Oxygen <=> Propenoyl-CoA + Hydrogen peroxide (R12356, EC 1.3.3.6). Catalysed by acyl-CoA oxidase: AOA12_21195.
* 3-Oxopropanoate => Acetyl-CoA. 3-Oxopropanoate + CoA + NAD+ <=> Acetyl-CoA + CO2 + NADH + H+ (R00705, EC 1.2.1.18, 1.2.1.27). Catalysed by malonate-semialdehyde dehydrogenase (acetylating) / methylmalonate-semialdehyde dehydrogenase: AOA12_17280, AOA12_18010, AOA12_19070.
* 3-Oxopropanoate => Acetyl-CoA. 3-Oxopropanoate + CoA + NADP+ <=> Acetyl-CoA + CO2 + NADPH + H+ (R00706, EC 1.2.1.18). Catalysed by malonate-semialdehyde dehydrogenase (acetylating) / methylmalonate-semialdehyde dehydrogenase: AOA12_17280, AOA12_18010, AOA12_19070.
* D-Ribose 5-phosphate <=> 5-Phospho-alpha-D-ribose 1-diphosphate. ATP + D-Ribose 5-phosphate <=> AMP + 5-Phospho-alpha-D-ribose 1-diphosphate (R01049, EC 2.7.6.1). Catalysed by ribose-phosphate pyrophosphokinase: AOA12_07795.
* Pyruvate => Acetyl-CoA. Pyruvate + CoA + NAD+ <=> Acetyl-CoA + CO2 + NADH + H+ (R00209, EC 1.2.1.104). Catalysed by pyruvate dehydrogenase E1 component: AOA12_11380; dihydrolipoyl dehydrogenase: AOA12_11250, AOA12_13345; pyruvate dehydrogenase E2 component (dihydrolipoyllysine-residue acetyltransferase): AOA12_00245, AOA12_11255, AOA12_18370.
* Butanoyl-CoA => Crotonoyl-CoA. Butanoyl-CoA + FAD <=> FADH2 + Crotonoyl-CoA (R01175, EC 1.3.3.6). Catalysed by acyl-CoA oxidase: AOA12_21195.
* 2-Oxoglutarate => Succinyl-CoA. 2-Oxoglutarate + CoA + NAD+ <=> Succinyl-CoA + CO2 + NADH + H+ (R08549, EC 1.2.1.105). Catalysed by dihydrolipoyl dehydrogenase: AOA12_11250, AOA12_13345; multifunctional 2-oxoglutarate metabolism enzyme: kgd.
* alpha-D-Glucose 6-phosphate <=> beta-D-Fructose 6-phosphate (R02740, EC 5.3.1.9). Catalysed by glucose-6-phosphate isomerase: AOA12_17450.
* L-Serine => Ammonia + Pyruvate. L-Serine <=> Pyruvate + Ammonia (R00220, EC 4.3.1.17, 4.3.1.19). Catalysed by L-serine dehydratase: AOA12_01460, AOA12_08300; threonine dehydratase: AOA12_08015.
* Formate => CO2. Formate + NAD+ <=> H+ + CO2 + NADH (R00519, EC 1.17.1.9). Catalysed by formate dehydrogenase: AOA12_16465.
* D-Gluconic acid => 6-Phospho-D-gluconate. ATP + D-Gluconic acid <=> ADP + 6-Phospho-D-gluconate (R01737, EC 2.7.1.12). Catalysed by gluconokinase: AOA12_07840.
* Formaldehyde => Formate. Formaldehyde + NAD+ + H2O <=> Formate + NADH + H+ (R00604, EC 1.2.1.46). Catalysed by glutathione-independent formaldehyde dehydrogenase: AOA12_16265.
* Formaldehyde => Formate. S-(Hydroxymethyl)glutathione + NAD+ <=> S-Formylglutathione + NADH + H+ (R06983, EC 1.1.1.284). Catalysed by S-(hydroxymethyl)glutathione dehydrogenase / alcohol dehydrogenase: AOA12_02660, AOA12_04870, AOA12_05035, AOA12_15250.

The pathway described above: Carbon metabolism - Microbacterium sp. No. 7
KEGG pathway mio01200
Class: Pathway map

Carbon metabolism is the most basic aspect of life. This map presents an overall view of central carbon metabolism, where the number of carbons is shown for each compound denoted by a circle, excluding a cofactor (CoA, CoM, THF, or THMPT) that is replaced by an asterisk. The map contains carbon utilization pathways of glycolysis (map00010), pentose phosphate pathway (map00030), and citrate cycle (map00020), and six known carbon fixation pathways (map00710 and map00720) as well as some pathways of methane metabolism (map00680). The six carbon fixation pathways are: (1) reductive pentose phosphate cycle (Calvin cycle) in plants and cyanobacteria that perform oxygenic photosynthesis, (2) reductive citrate cycle in photosynthetic green sulfur bacteria and some chemolithoautotrophs, (3) 3-hydroxypropionate bi-cycle in photosynthetic green nonsulfur bacteria, two variants of 4-hydroxybutyrate pathways in Crenarchaeota called (4) hydroxypropionate-hydroxybutyrate cycle and (5) dicarboxylate-hydroxybutyrate cycle, and (6) reductive acetyl-CoA pathway in methanogenic bacteria.

## Modules complete in this genome
* Serine biosynthesis, glycerate-3P => serine (M00020)
* Cysteine biosynthesis, serine => cysteine (M00021)
* Citrate cycle, first carbon oxidation, oxaloacetate => 2-oxoglutarate (M00010)
* Citrate cycle, second carbon oxidation, 2-oxoglutarate => oxaloacetate (M00011)
* Glyoxylate cycle (M00012)
* Glycolysis, core module involving three-carbon compounds (M00002)
* Pentose phosphate pathway (Pentose phosphate cycle) (M00004)
* PRPP biosynthesis, ribose-5P => PRPP (M00005)
* Pentose phosphate pathway, oxidative phase, glucose-6P => ribulose-5P (M00006)
* Glycolysis (Embden-Meyerhof pathway), glucose => pyruvate (M00001)
* Pentose phosphate pathway, non-oxidative phase, fructose-6P => ribose-5P (M00007)
* Citrate cycle (TCA cycle, Krebs cycle) (M00009)
* Glycine cleavage system (M00621)
* Phosphate acetyltransferase-acetate kinase pathway, acetyl-CoA => acetate (M00579)
* CAM (Crassulacean acid metabolism), dark (M00168)
* Pyruvate oxidation, pyruvate => acetyl-CoA (M00307)
* Methylcitrate cycle (M00982)
